AGORA2 Porphyromonas gingivalis W83: genome-scale metabolic model of Porphyromonas gingivalis W83 (version 2.01)
AGORA2 reconstructs the metabolism of human-associated microbes: drafts from KBase/ModelSEED refined with the DEMETER pipeline (Heinken et al. 2023, PMID 36658342).

The model has 1210 reactions, 1151 metabolites and 470 genes. Metabolites by compartment: cytoplasm 887, extracellular 132, periplasm 132.
Reactions are grouped by the subsystem they have in other AGORA2 strains.

Subsystems (reactions, genes):
- Transport, periplasmatic: 257, 0
- Exchange/demand reaction: 151, 95
- Fatty acid synthesis: 120, 8
- Glycerophospholipid metabolism: 90, 10
- Nucleotide interconversion: 50, 22
- Lipopolysaccharide biosynthesis: 30, 8
- Vitamin B12 metabolism: 29, 23
- Cell wall biosynthesis: 27, 14
- Folate metabolism: 26, 19
- Ubiquinone and other terpenoid-quinone biosynthesis: 19, 10
- Glycolysis/gluconeogenesis: 19, 16
- Peptide metabolism: 18, 3
- Glycine, serine, alanine, and threonine metabolism: 18, 17
- NAD metabolism: 18, 18
- Valine, leucine, and isoleucine metabolism: 17, 7
- Biotin metabolism: 17, 7
- Citric acid cycle: 15, 14
- Arginine and proline metabolism: 14, 6
- Butanoate metabolism: 13, 8
- Vitamin B2 metabolism: 12, 10
- CoA synthesis: 11, 9
- Purine synthesis: 11, 9
- Pyrimidine synthesis: 11, 17
- Terpenoid backbone biosynthesis: 11, 8
- Phenylalanine metabolism: 11, 8
- Lysine metabolism: 10, 9
- Propanoate metabolism: 10, 6
- Thiamine metabolism: 10, 13
- Pyrimidine catabolism: 10, 7
- Methionine and cysteine metabolism: 9, 6
- Aminosugar metabolism: 9, 7
- Drug metabolism: 9, 4
- Respiration: 9, 2
- Purine catabolism: 8, 5
- Glutamate metabolism: 8, 6
- Vitamin B6 metabolism: 8, 9
- Pentose phosphate pathway: 7, 6
- Pyruvate metabolism: 6, 6
- Alanine and aspartate metabolism: 6, 6
- Starch and sucrose metabolism: 5, 2
- Cholesterol metabolism: 5, 3
- Heme synthesis: 5, 2
- Histidine metabolism: 5, 4
- Fructose and mannose metabolism: 5, 5
- Urea cycle: 4, 0
- Galactose metabolism: 4, 4
- Tyrosine metabolism: 3, 1
- Pentose and glucuronate interconversions: 3, 4
- Fatty acid oxidation: 3, 4
- Transport, extracellular: 3, 0
- Others: 3, 3
- Glyoxylate and dicarboxylate metabolism: 3, 1
- Plant polysaccharide degradation: 3, 1
- Nucleotide salvage pathway: 3, 2
- Aminobenzoate degradation: 2, 3
- Tryptophan metabolism: 2, 0
- Nucleotide sugar metabolism: 2, 2
- Unassigned: 2, 2
- Reactions with no subsystem: 2, 0
- ROS detoxification: 2, 3
- Glutathione metabolism: 1, 3
- Beta-alanine metabolism: 1, 1
- tRNA Charging: 1, 1
- Tetrahydrobiopterin metabolism: 1, 1
- Miscellaneous: 1, 0
- Selenoamino acid metabolism: 1, 1
- Sulfur metabolism: 1, 1

Biomass reaction biomass345: 0.0030965 10-Formyltetrahydrofolate + 0.0030965 2-Demethylmenaquinone 8 + 0.0030965 5-Methyltetrahydrofolate + 0.0030965 acyl carrier protein + 0.025011 Peptidoglycan polymer (n subunits) + 0.0030965 Adenosylcobalamin + 0.42793 L-alanine + 0.0030965 S-Adenosyl-L-methionine + 0.2467 L-arginine + 0.20083 L-asparagine + 0.20083 L-aspartate + 40.1102 ATP + 0.0030965 calcium(2+) + 0.0030965 Chloride + 0.010648 cardiolipin (tetraoctadecanoyl, n-C18:0) + 0.010648 cardiolipin (14-methyl-hexadecanoyl, anteiso-C17) + 0.010648 cardiolipin (15-methyl-hexadecanoyl, iso-C17) + 0.0030965 Coenzyme A + 0.0030965 Co2+ + 0.025011 core oligosaccharide lipid A + 0.084104 CTP + 0.0030965 Cu2+ + 0.076146 L-cysteine + 0.016021 dATP + 0.016021 dCTP + 0.016021 dGTP + DNA replication + 0.02504 dTDP-L-rhamnose + 0.016021 dTTP + 0.0030965 Flavin adenine dinucleotide oxidized + 0.0030965 Fe2+ + 0.0030965 Fe3+ + 0.21909 L-glutamine + 0.21909 L-glutamate + 0.50987 Glycine + 0.0030965 Reduced glutathione + 0.13541 GTP + 35.5403 Water + 0.079264 L-histidine + 0.2418 L-isoleucine + 0.0030965 potassium + 0.02504 KDO(2)-lipid IV(A) with laurate + 0.37539 L-leucine + 0.28544 L-lysine + 0.1278 L-methionine + 0.0030965 magnesium + 0.0030965 Mn2+ + 0.0030965 Menaquinone 8 + 0.0030965 Nicotinamide adenine dinucleotide + 0.0030965 Nicotinamide adenine dinucleotide phosphate + 0.010648 phosphatidylethanolamine (dioctadecanoyl, n-C18:0) + 0.010648 Phosphatidylethanolamine (14-methyl-hexadecanoyl, anteiso-C17) + 0.010648 Phosphatidylethanolamine (15-methyl-hexadecanoyl, iso-C17) + 0.010648 Phosphatidylglycerol (dioctadecanoyl, n-C18:0) + 0.010648 Phosphatidylglycerol (14-methyl-hexadecanoyl, anteiso-C17) + 0.010648 Phosphatidylglycerol (15-methyl-hexadecanoyl, iso-C17) + 0.15452 L-phenylalanine + 0.0030965 Protoheme + 0.18435 L-proline + Protein biosynthesis + 0.0030965 Putrescine + 0.0030965 Pyridoxal 5-phosphate + 0.0030965 Ubiquinone-8 + 0.0030965 Riboflavin + RNA transcription + 0.17946 L-serine + 0.0030965 Siroheme + 0.0030965 sulfate + 0.0030965 Spermidine + 0.0030965 5,6,7,8-Tetrahydrofolate + 0.0030965 Thiamine diphosphate + 0.21107 L-threonine + 0.047202 L-tryptophan + 0.12068 L-tyrosine + 0.025011 Undecaprenyl diphosphate + 0.090832 UTP + 0.35223 L-valine + 0.0030965 Zinc => 0.025011 Peptidoglycan polymer (n-1 subunits) + 40 ADP + 0.0030965 apoprotein + Produced biomass + 0.0030965 Cobinamide + 0.0030965 5,6-Dimethylbenzimidazole + 40 proton + 39.9969 hydrogenphosphate + 0.4846 Diphosphate